One subsystem of Lactobacillus lindneri DSM 20690 = JCM 11027 (Tjmoutinho/Lactobacillus), a genome-scale metabolic model of Fructilactobacillus lindneri DSM 20690 = JCM 11027: 25 reactions and 3 genes.
The model file names no subsystems; reactions are grouped by the subsystem or pathway that their identifiers have in BiGG, VMH, KEGG or MetaCyc, so a group may be only a fragment of its pathway.

- 2 H+ + Cobalt-precorrin 8 <=> Cobyrinate in the cytosol. precorrin-8X methylmutase (EC 5.4.1.2, 5.4.99.60), encoded by 1122148_._6_._peg_._1087.
- 2 H2O + 2 ATP + 2 L-Glutamine + Cobyrinate <=> 2 ADP + 2 Phosphate + 2 L-Glutamate + 2 H+ + Cob(II)yrinate diamide in the cytosol. cobyrinate:L-glutamine amido-ligase (ADP-forming) (EC 6.3.5.11), encoded by 1122148_._6_._peg_._546.
- ATP + L-Glutamate + tRNA-Glu => PPi + AMP + H+ + L-Glutamyl-tRNA-Glu in the cytosol. L-Glutamate:tRNA(Glu) ligase (AMP-forming) (EC 6.1.1.17, 6.1.1.24), encoded by 1122148_._6_._peg_._772.
- 4 ADP + 4 Phosphate + 4 L-Glutamate + 4 H+ + Adenosylcobyric acid => 4 H2O + 4 ATP + 4 L-Glutamine + Adenosyl cobyrinate diamide in the cytosol. adenosylcobyric acid synthase (glutamine-hydrolysing) (EC 6.3.5.10), no gene assigned.
- Triphosphate + Adenosyl cobyrinate diamide => ATP + H+ + Cob(I)yrinate diamide in the cytosol. ATP:cob(I)yrinic acid-a,c-diamide Cobeta-adenosyltransferase (EC 2.5.1.17), no gene assigned.
- 3 H+ + Precorrin 8 <=> Hydrogenobyrinate in the cytosol. Precorrin 8X 11,12-methylmutase (EC 5.4.1.2, 5.4.99.61), encoded by 1122148_._6_._peg_._1087.
- 2 H2O + 4 fe3 => O2 + 4 H+ + 4 Fe2+ in the cytosol. Fe(II):oxygen oxidoreductase (EC 1.16.3.1), no gene assigned.
- Sirohydrochlorin + Fe2+ => 2 H+ + Siroheme in the cytosol. S-Adenosyl-L-methionine:uroporphyrin-III C-methyltransferase (EC 4.99.1.4), no gene assigned.
- 2 H+ + Cobalt-precorrin 2 => Co2+ + Sirohydrochlorin in the cytosol. sirohydrochlorin cobalt-lyase (EC 4.99.1.3), no gene assigned.
- ATP + H+ + Cobinamide => Triphosphate + Adenosyl cobinamide in the cytosol. ATP:cobinamide Cobeta-adenosyltransferase (EC 2.5.1.17), no gene assigned.
- H2O + Adenosyl cobinamide => 1-Aminopropan-2-ol + Adenosylcobyric acid in the cytosol. adenosylcobinamide amidohydrolase (EC 3.5.1.90), no gene assigned.
- GTP + Adenosyl cobinamide => GDP + H+ + Adenosyl cobinamide phosphate in the cytosol. rxn04413 (EC 2.7.1.156), no gene assigned.
- GTP + Adenosyl cobinamide phosphate => PPi + H+ + Adenosylcobinamide-GDP in the cytosol. Adenosyl cobinamide phosphate guanyltransferase (EC 2.7.7.62), no gene assigned.
- alpha-Ribazole + Adenosylcobinamide-GDP => H+ + GMP + Calomide in the cytosol. Adenosylcobalamin 5'-phosphate synthase (EC 2.7.8.26), no gene assigned.
- Nicotinate ribonucleotide + Dimethylbenzimidazole => H+ + Niacin + alpha-Ribazole 5'-phosphate in the cytosol. Nicotinate-nucleotide:dimethylbenzimidazole phospho-D-ribosyltransferase (EC 2.4.2.21), no gene assigned.
- H2O + alpha-Ribazole 5'-phosphate => Phosphate + alpha-Ribazole in the cytosol. alpha-ribazole 5-phosphate phosphatase (EC 3.1.3.73), no gene assigned.
- Heme + 2 H+ => Protoporphyrin + Fe2+ in the cytosol. protoheme ferro-lyase (protoporphyrin-forming) (EC 4.99.1.1), no gene assigned.
- 6 H2O + 2 Protoporphyrin => 3 O2 + 2 ProtoporphyrinogenIX in the cytosol. Protoporphyrinogen-IX:oxygen oxidoreductase (EC 1.3.3.4), no gene assigned.
- 2 H2O + 2 CO2 + ProtoporphyrinogenIX => O2 + 2 H+ + CoproporphyrinogenIII in the cytosol. Coproporphyrinogen:oxygen oxidoreductase(decarboxylating) (EC 1.3.3.3), no gene assigned.
- 4 CO2 + CoproporphyrinogenIII => 4 H+ + UroporphyrinogenIII in the cytosol. Uroporphyrinogen-III carboxy-lyase (EC 4.1.1.37), no gene assigned.
- 2 S-Adenosyl-L-methionine + UroporphyrinogenIII => 2 S-Adenosyl-homocysteine + H+ + Precorrin 2 in the cytosol. S-Adenosyl-L-methionine:uroporphyrin-III C-methyltransferase (EC 2.1.1.107), no gene assigned.
- S-Adenosyl-homocysteine + H+ + Cobalt-precorrin 5 => S-Adenosyl-L-methionine + Cobalt-precorrin 4 in the cytosol. cobalt-precorrin-4 methyltransferase (EC 2.1.1.133), no gene assigned.
- S-Adenosyl-homocysteine + Cobalt-precorrin 4 => S-Adenosyl-L-methionine + Cobalt-precorrin 3 in the cytosol. precorrin-3B C17-methyltransferase (EC 2.1.1.131), no gene assigned.
- NAD + Precorrin 2 => NADH + 2 H+ + Sirohydrochlorin in the cytosol. S-Adenosyl-L-methionine:uroporphyrin-III C-methyltransferase (EC 1.3.1.76), no gene assigned.
- NADP + Cobalt-precorrin 6B => NADPH + H+ + Cobalt-precorrin 6 in the cytosol. precorrin-6A reductase (EC 1.3.1.54), no gene assigned.

Subsystem: Porphyrin and chlorophyll metabolism